One subsystem of bin30.fa_assembly.RAST.mdl (vicru93/Community-scale-metabolic-modelling-in-AD), a genome-scale metabolic model of an organism or community that the file does not name: 8 reactions and 5 genes.
The model file names no subsystems; reactions are grouped by the subsystem or pathway that their identifiers have in BiGG, VMH, KEGG or MetaCyc, so a group may be only a fragment of its pathway.

1. Phosphoenolpyruvate:3-phosphoshikimate 5-O-(1-carboxyvinyl)-transferase, EC 2.5.1.19
   Phosphoenolpyruvate + 3-phosphoshikimate ⇌ Phosphate + 5-O--1-Carboxyvinyl-3-phosphoshikimate  (cytosol)
   Genes: bin30.fa_assembly.RAST.CDS.441 or bin30.fa_assembly.RAST.CDS.441

2. Phosphoenolpyruvate:D-erythrose-4-phosphate C-(1-carboxyvinyl)transferase (phosphate hydrolysing, 2-carboxy-2-oxoethyl-forming), EC 4.1.2.15, 2.5.1.54
   H2O + Phosphoenolpyruvate + D-Erythrose4-phosphate → Phosphate + DAHP  (cytosol)
   Genes: bin30.fa_assembly.RAST.CDS.686 and bin30.fa_assembly.RAST.CDS.686_mRNA

3. 2-Dehydro-3-deoxy-D-arabino-heptonate 7-phosphate phosphate-lyase (cyclyzing), EC 4.2.3.4
   DAHP → Phosphate + 5-Dehydroquinate  (cytosol)
   Genes: bin30.fa_assembly.RAST.CDS.685 and bin30.fa_assembly.RAST.CDS.685_mRNA

4. L-arogenate:NAD+ oxidoreductase, EC 1.3.1.79, 1.3.1.43
   NAD + Pretyrosine → NADH + CO2 + L-Tyrosine  (cytosol)
   Genes: bin30.fa_assembly.RAST.CDS.441

5. Chorismate pyruvatemutase, EC 5.4.99.5
   Chorismate → Prephenate  (cytosol)

6. Prephenate:NAD+ oxidoreductase(decarboxylating), EC 1.3.1.12
   NAD + Prephenate → NADH + CO2 + p-hydroxyphenylpyruvate  (cytosol)
   Genes: bin30.fa_assembly.RAST.CDS.441

7. Prephenate:NADP+ oxidoreductase(decarboxylating), EC 1.3.1.13
   NADP + Prephenate → NADPH + CO2 + p-hydroxyphenylpyruvate  (cytosol)
   Genes: bin30.fa_assembly.RAST.CDS.441

8. prephenate hydro-lyase (decarboxylating; phenylpyruvate-forming), EC 4.2.1.51, 4.2.1.91
   H+ + Prephenate → H2O + CO2 + Phenylpyruvate  (cytosol)

Subsystem: Phenylalanine, tyrosine and tryptophan biosynthesis